A KEGG organism pathway
Organism: Capricornis sumatraensis (Sumatran serow) (Eukaryotes > Animals > Mammals > Artiodactyla) (part 5 of 13)
Projected from a reference pathway through KEGG orthologs, so not all of it need apply to this organism.

Reaction sequence 58:
Step 3: alpha-D-Galactose 1-phosphate + UDP-glucose <=> UDP-alpha-D-galactose + D-Glucose 1-phosphate. UDP-glucose + alpha-D-Galactose 1-phosphate <=> D-Glucose 1-phosphate + UDP-alpha-D-galactose (R00955, EC 2.7.7.12). Catalysed by UDPglucose--hexose-1-phosphate uridylyltransferase: GALT (138081067).
Step 4: UDP-alpha-D-galactose <=> UDP-glucose. UDP-glucose <=> UDP-alpha-D-galactose (R00291, EC 5.1.3.2). Catalysed by UDP-glucose 4-epimerase: GALE (138075784).

Reaction sequence 59:
Step 1: N-Acylsphingosine <=> Galactosylceramide. UDP-alpha-D-galactose + N-Acylsphingosine <=> UDP + Galactosylceramide (R01500, EC 2.4.1.47). Catalysed by ceramide galactosyltransferase: UGT8 (138082289).
Step 2: Galactosylceramide <=> Sulfatide. 3'-Phosphoadenylyl sulfate + Galactosylceramide <=> Adenosine 3',5'-bisphosphate + Sulfatide (R04017, EC 2.8.2.11). Catalysed by galactosylceramide sulfotransferase: GAL3ST1 (138094150).
Step 3: New starting compound: 1-Alkyl-2-acylglycerol <=> Galactosyl-1-alkyl-2-acylglycerol. 1-Alkyl-2-acylglycerol + UDP-alpha-D-galactose <=> Galactosyl-1-alkyl-2-acylglycerol + UDP (R10804, EC 2.4.1.47). Catalysed by ceramide galactosyltransferase: UGT8.
Step 4: Galactosyl-1-alkyl-2-acylglycerol <=> Seminolipid. 3'-Phosphoadenylyl sulfate + Galactosyl-1-alkyl-2-acylglycerol <=> Adenosine 3',5'-bisphosphate + Seminolipid (R10805, EC 2.8.2.11). Catalysed by galactosylceramide sulfotransferase: GAL3ST1.

Reaction sequence 60:
Step 1: Acetyl-CoA <=> Malonyl-CoA. ATP + Acetyl-CoA + HCO3- <=> ADP + Orthophosphate + Malonyl-CoA (R00742, EC 6.4.1.2). Catalysed by acetyl-CoA carboxylase / biotin carboxylase 2: ACACB (138093530); acetyl-CoA carboxylase / biotin carboxylase 1: ACACA (138084498).
Step 2: Malonyl-CoA <=> Malonyl-[acyl-carrier protein]. Malonyl-CoA + Acyl-carrier protein <=> CoA + Malonyl-[acyl-carrier protein] (R01626, EC 2.3.1.39, 2.3.1.85). Catalysed by [acyl-carrier-protein] S-malonyltransferase: MCAT (138078519); fatty acid synthase, animal type: FASN.
Step 3: From the substrate of step 1: Acetyl-CoA <=> Acetyl-[acyl-carrier protein]. Acetyl-CoA + Acyl-carrier protein <=> CoA + Acetyl-[acyl-carrier protein] (R01624, EC 2.3.1.85). Catalysed by fatty acid synthase, animal type: FASN.
Step 4: Acetyl-[acyl-carrier protein] + Malonyl-[acyl-carrier protein] <=> Acetoacetyl-[acp]. Reaction R04355 (FASN, OXSM), as in step 1 of reaction sequence 1.

Reaction sequence 61:
Step 1: sn-Glycerol 3-phosphate <=> 1-Acyl-sn-glycerol 3-phosphate. sn-Glycerol 3-phosphate + Acyl-CoA <=> 1-Acyl-sn-glycerol 3-phosphate + CoA (R00851, EC 2.3.1.15). Catalysed by glycerol-3-phosphate O-acyltransferase 1/2: GPAM (138070414), GPAT2 (138082686).
Step 2: 1-Acyl-sn-glycerol 3-phosphate <=> Phosphatidate. Phosphatidate + CoA <=> 1-Acyl-sn-glycerol 3-phosphate + Acyl-CoA (R02241, EC 2.3.1.51). Catalysed by lysophosphatidate acyltransferase: AGPAT1 (138069232), AGPAT2 (138084292); lysocardiolipin and lysophospholipid acyltransferase: LCLAT1 (138087228); lysophospholipid acyltransferase 1/2: MBOAT1 (138069394), MBOAT2 (138086755); lysophosphatidic acid acyltransferase / lysophosphatidylinositol acyltransferase: AGPAT3 (138073375), AGPAT4 (138089798); lysophosphatidiate acyltransferase: AGPAT5 (138078236).
Step 3: Phosphatidate <=> 1,2-Diacyl-sn-glycerol. Phosphatidate + H2O <=> 1,2-Diacyl-sn-glycerol + Orthophosphate (R02239, EC 3.1.3.4). Catalysed by phospholipid phosphatase: PLPP3 (138072675), PLPP2 (138085733), 138086189, PLPP1 (138094527); phosphatidate phosphatase LPIN: LPIN1 (138089157), LPIN3 (138091078), LPIN2 (138097616).
Step 4: 1,2-Diacyl-sn-glycerol <=> Triacylglycerol. Triacylglycerol + CoA <=> 1,2-Diacyl-sn-glycerol + Acyl-CoA (R02251, EC 2.3.1.20). Catalysed by diacylglycerol O-acyltransferase 1: DGAT1 (138088672); diacylglycerol O-acyltransferase 2: DGAT2 (138092216).

Reaction sequence 62:
Step 1: D-Fructose 6-phosphate <=> D-Glucosamine 6-phosphate. L-Glutamine + D-Fructose 6-phosphate <=> L-Glutamate + D-Glucosamine 6-phosphate (R00768, EC 2.6.1.16). Catalysed by glutamine---fructose-6-phosphate transaminase (isomerizing): GFPT1 (138073928), GFPT2 (138085538).
Step 2: D-Glucosamine 6-phosphate <=> N-Acetyl-D-glucosamine 6-phosphate. Acetyl-CoA + D-Glucosamine 6-phosphate <=> CoA + N-Acetyl-D-glucosamine 6-phosphate (R02058, EC 2.3.1.4). Catalysed by glucosamine-phosphate N-acetyltransferase: GNPNAT1 (138073198).
Step 3: N-Acetyl-D-glucosamine 6-phosphate <=> N-Acetyl-alpha-D-glucosamine 1-phosphate (R08193, EC 5.4.2.3). Catalysed by phosphoacetylglucosamine mutase: PGM3 (138089704).
Step 4: N-Acetyl-alpha-D-glucosamine 1-phosphate <=> UDP-N-acetyl-alpha-D-glucosamine. UTP + N-Acetyl-alpha-D-glucosamine 1-phosphate <=> Diphosphate + UDP-N-acetyl-alpha-D-glucosamine (R00416, EC 2.7.7.23). Catalysed by UDP-N-acetylglucosamine/UDP-N-acetylgalactosamine diphosphorylase: UAP1 (138072609), UAP1L1 (138079073).

Reaction sequence 63:
Step 1: L-Ornithine <=> L-Glutamate 5-semialdehyde. L-Ornithine + 2-Oxoglutarate <=> L-Glutamate 5-semialdehyde + L-Glutamate (R00667, EC 2.6.1.13). Catalysed by ornithine--oxo-acid transaminase: OAT (138070349).
Step 2: L-Glutamate 5-semialdehyde <=> (S)-1-Pyrroline-5-carboxylate. L-Glutamate 5-semialdehyde <=> (S)-1-Pyrroline-5-carboxylate + H2O (R03314). Non-enzymatic.
Step 3: (S)-1-Pyrroline-5-carboxylate <=> L-Proline. L-Proline + NAD+ <=> (S)-1-Pyrroline-5-carboxylate + NADH + H+ (R01248, EC 1.5.1.2). Catalysed by pyrroline-5-carboxylate reductase: PYCR1 (138083723), PYCR3 (138088475), PYCR2 (138090501). Alternatively: L-Proline + NADP+ <=> (S)-1-Pyrroline-5-carboxylate + NADPH + H+ (R01251, EC 1.5.1.2). Catalysed by pyrroline-5-carboxylate reductase: PYCR1, PYCR3, PYCR2.
Step 4: L-Proline <=> (S)-1-Pyrroline-5-carboxylate. L-Proline + Quinone <=> (S)-1-Pyrroline-5-carboxylate + Hydroquinone (R01253, EC 1.5.5.2). Catalysed by proline dehydrogenase: PRODH (138093517).

Reaction sequence 64:
Step 1: C22970 <=> C22971. C22970 + H2O <=> C22971 + Hexadecanoic acid (R13398, EC 3.-.-.-). Catalysed by GPI inositol-deacylase: PGAP1 (138076635).
Step 2: C22971 <=> C22963. C22971 + H2O <=> C22963 + Ethanolamine phosphate (R13399, EC 3.1.-.-). Catalysed by ethanolamine phosphate phosphodiesterase: MPPE1 (138097558).
Step 3: C22963 <=> C22964. C22963 + H2O <=> C22964 + Unsaturated fatty acid (R13394, EC 3.1.1.-). Catalysed by post-GPI attachment to proteins factor 3: PGAP3 (138084054).
Step 4: C22964 <=> C22965. C22964 + Stearoyl-CoA <=> C22965 + CoA (R13396, EC 2.3.1.-). Catalysed by post-GPI attachment to proteins factor 2: PGAP2 (138092080).

Reaction sequence 65:
Step 1: 3-Phospho-D-glycerate <=> 3-Phosphonooxypyruvate. 3-Phospho-D-glycerate + NAD+ <=> 3-Phosphonooxypyruvate + NADH + H+ (R01513, EC 1.1.1.95). Catalysed by D-3-phosphoglycerate dehydrogenase / 2-oxoglutarate reductase: PHGDH (138073538).
Step 2: 3-Phosphonooxypyruvate <=> O-Phospho-L-serine. O-Phospho-L-serine + 2-Oxoglutarate <=> 3-Phosphonooxypyruvate + L-Glutamate (R04173, EC 2.6.1.52). Catalysed by phosphoserine aminotransferase: PSAT1 (138081172).
Step 3: O-Phospho-L-serine <=> L-Serine. O-Phospho-L-serine + H2O <=> L-Serine + Orthophosphate (R00582, EC 3.1.3.3). Catalysed by phosphoserine phosphatase: PSPH (138076501).

Reaction sequence 66:
Step 1: L-Glutamate <=> 4-Aminobutanoate. L-Glutamate <=> 4-Aminobutanoate + CO2 (R00261, EC 4.1.1.15). Catalysed by glutamate decarboxylase: GAD1 (138075619), GAD2 (138091455), 138097496.
Step 2: 4-Aminobutanoate <=> Succinate semialdehyde. 4-Aminobutanoate + 2-Oxoglutarate <=> Succinate semialdehyde + L-Glutamate (R01648, EC 2.6.1.19). Catalysed by 4-aminobutyrate aminotransferase / (S)-3-amino-2-methylpropionate transaminase: ABAT (138076651).
Step 3: Succinate semialdehyde <=> Succinate. Succinate semialdehyde + NAD+ + H2O <=> Succinate + NADH + H+ (R00713, EC 1.2.1.24). Catalysed by succinate-semialdehyde dehydrogenase: ALDH5A1 (138097902).

Reaction sequence 67:
Step 1: Dimethylallyl diphosphate + Isopentenyl diphosphate <=> Geranyl diphosphate. Dimethylallyl diphosphate + Isopentenyl diphosphate <=> Diphosphate + Geranyl diphosphate (R01658, EC 2.5.1.1). Catalysed by farnesyl diphosphate synthase: FDPS (138073082); geranylgeranyl diphosphate synthase, type III: GGPS1 (138087568).
Step 2: Geranyl diphosphate + Isopentenyl diphosphate <=> trans,trans-Farnesyl diphosphate. Geranyl diphosphate + Isopentenyl diphosphate <=> Diphosphate + trans,trans-Farnesyl diphosphate (R02003, EC 2.5.1.10). Catalysed by farnesyl diphosphate synthase: FDPS; geranylgeranyl diphosphate synthase, type III: GGPS1.
Step 3: trans,trans-Farnesyl diphosphate + Isopentenyl diphosphate <=> Geranylgeranyl diphosphate. trans,trans-Farnesyl diphosphate + Isopentenyl diphosphate <=> Diphosphate + Geranylgeranyl diphosphate (R02061, EC 2.5.1.29). Catalysed by geranylgeranyl diphosphate synthase, type III: GGPS1.

Reaction sequence 68:
Step 1: 1D-myo-Inositol 1,3,4-trisphosphate <=> 1D-myo-Inositol 1,3,4,6-tetrakisphosphate. ATP + 1D-myo-Inositol 1,3,4-trisphosphate <=> ADP + 1D-myo-Inositol 1,3,4,6-tetrakisphosphate (R03429, EC 2.7.1.159). Catalysed by inositol-1,3,4-trisphosphate 5/6-kinase / inositol-tetrakisphosphate 1-kinase: ITPK1 (138095178).
Step 2: 1D-myo-Inositol 1,3,4,6-tetrakisphosphate <=> 1D-myo-Inositol 1,3,4,5,6-pentakisphosphate. ATP + 1D-myo-Inositol 1,3,4,6-tetrakisphosphate <=> ADP + 1D-myo-Inositol 1,3,4,5,6-pentakisphosphate (R03478, EC 2.7.1.140). Catalysed by inositol-polyphosphate multikinase: 138072297, 138072381.
Step 3: 1D-myo-Inositol 1,3,4,5,6-pentakisphosphate <=> Phytic acid. Phytic acid + ADP <=> 1D-myo-Inositol 1,3,4,5,6-pentakisphosphate + ATP (R05202, EC 2.7.1.158). Catalysed by inositol-pentakisphosphate 2-kinase: IPPK (138080878).

Reaction sequence 69:
Step 1: (Gal)2 (GlcA)1 (Xyl)1 (Ser)1 <=> (Gal)2 (GalNAc)1 (GlcA)1 (Xyl)1 (Ser)1. UDP-N-acetyl-D-galactosamine + G00157 <=> UDP + G00158 (R05929, EC 2.4.1.174). Catalysed by chondroitin sulfate N-acetylgalactosaminyltransferase 1/2: CSGALNACT1 (138078218), CSGALNACT2 (138087342).
Step 2: (Gal)2 (GalNAc)1 (GlcA)1 (Xyl)1 (Ser)1 <=> (Gal)2 (GalNAc)1 (GlcA)2 (Xyl)1 (Ser)1. UDP-D-glucuronate + G00158 <=> UDP + G00159 (R05931, EC 2.4.1.226). Catalysed by chondroitin polymerizing factor: CHPF (138075874); chondroitin polymerizing factor 2: CHPF2 (138080258); chondroitin sulfate synthase: CHSY3 (138085864), CHSY1 (138095139).
Step 3: (Gal)2 (GalNAc)1 (GlcA)2 (Xyl)1 (Ser)1 <=> (Gal)2 (GalNAc)2 (GlcA)2 (Xyl)1 (Ser)1. UDP-N-acetyl-D-galactosamine + G00159 <=> UDP + G00160 (R05932, EC 2.4.1.175). Catalysed by chondroitin polymerizing factor: CHPF; chondroitin sulfate synthase: CHSY3, CHSY1.

Reaction sequence 70:
Step 1: (Gal)2 (GlcA)1 (Xyl)1 (Ser)1 <=> (Gal)2 (GlcA)1 (GlcNAc)1 (Xyl)1 (Ser)1. UDP-N-acetyl-D-glucosamine + G00157 <=> UDP + G00162 (R05930, EC 2.4.1.223). Catalysed by alpha-1,4-N-acetylglucosaminyltransferase EXTL2: EXTL2 (138069521); alpha-1,4-N-acetylglucosaminyltransferase EXTL3: EXTL3 (138081327).
Step 2: (Gal)2 (GlcA)1 (GlcNAc)1 (Xyl)1 (Ser)1 <=> (Gal)2 (GlcA)2 (GlcNAc)1 (Xyl)1 (Ser)1. UDP-D-glucuronate + G00162 <=> UDP + G00163 (R05935, EC 2.4.1.225). Catalysed by glucuronyl/N-acetylglucosaminyl transferase EXT1: EXT1 (138088368); glucuronyl/N-acetylglucosaminyl transferase EXT2: EXT2 (138092456).
Step 3: (Gal)2 (GlcA)2 (GlcNAc)1 (Xyl)1 (Ser)1 <=> (Gal)2 (GlcA)2 (GlcNAc)2 (Xyl)1 (Ser)1. UDP-N-acetyl-D-glucosamine + G00163 <=> UDP + G00164 (R05936, EC 2.4.1.224). Catalysed by alpha-1,4-N-acetylglucosaminyltransferase EXTL1: EXTL1 (138076998); alpha-1,4-N-acetylglucosaminyltransferase EXTL3: EXTL3.

Reaction sequence 71:
Step 1: L-Arginine <=> Guanidinoacetate. L-Arginine + Glycine <=> L-Ornithine + Guanidinoacetate (R00565, EC 2.1.4.1). Catalysed by glycine amidinotransferase: GATM (138073028).
Step 2: Guanidinoacetate <=> Creatine. S-Adenosyl-L-methionine + Guanidinoacetate <=> S-Adenosyl-L-homocysteine + Creatine (R01883, EC 2.1.1.2). Catalysed by guanidinoacetate N-methyltransferase: GAMT (138085825).
Step 3: Creatine <=> Phosphocreatine. ATP + Creatine <=> ADP + Phosphocreatine (R01881, EC 2.7.3.2). Catalysed by creatine kinase: CKMT2 (138085758), CKB (138094887), CKMT1A (138095240); creatine kinase M-type: CKM (138096296).
Step 4: Phosphocreatine <=> Creatinine. Phosphocreatine <=> Creatinine + Orthophosphate (R07420). Non-enzymatic.

Reaction sequence 72:
Step 1: Cholic acid <=> Choloyl-CoA. ATP + Cholic acid + CoA <=> AMP + Diphosphate + Choloyl-CoA (R02794, EC 6.2.1.7). Catalysed by solute carrier family 27 (fatty acid transporter), member 5: SLC27A5 (138096613).
Step 2: Choloyl-CoA <=> Taurocholate. Choloyl-CoA + Taurine <=> CoA + Taurocholate (R03720, EC 2.3.1.65). Catalysed by bile acid-CoA:amino acid N-acyltransferase: 138081328.
Step 3: From the product of step 1: Choloyl-CoA <=> Glycocholate. Choloyl-CoA + Glycine <=> CoA + Glycocholate (R03718, EC 2.3.1.65). Catalysed by bile acid-CoA:amino acid N-acyltransferase: 138081328.

Reaction sequence 73:
Step 1: L-Glutamate <=> L-Glutamyl 5-phosphate. ATP + L-Glutamate <=> ADP + L-Glutamyl 5-phosphate (R00239, EC 2.7.2.11). Catalysed by delta-1-pyrroline-5-carboxylate synthetase: ALDH18A1 (138070126).
Step 2: L-Glutamyl 5-phosphate <=> L-Glutamate 5-semialdehyde. L-Glutamate 5-semialdehyde + Orthophosphate + NADP+ <=> L-Glutamyl 5-phosphate + NADPH + H+ (R03313, EC 1.2.1.41). Catalysed by delta-1-pyrroline-5-carboxylate synthetase: ALDH18A1.
Step 3: L-Glutamate 5-semialdehyde <=> (S)-1-Pyrroline-5-carboxylate. L-Glutamate 5-semialdehyde <=> (S)-1-Pyrroline-5-carboxylate + H2O (R03314). Non-enzymatic.
Step 4: (S)-1-Pyrroline-5-carboxylate <=> L-Proline. Reaction R01251 (PYCR1, PYCR3, PYCR2), as in step 3 of reaction sequence 63.

Reaction sequence 74:
Step 1: Triacylglycerol <=> 1,2-Diacyl-sn-glycerol. Triacylglycerol + H2O <=> 1,2-Diacyl-sn-glycerol + Fatty acid (R02250, EC 3.1.1.3). Catalysed by bile salt-stimulated lipase: CEL (138089316); patatin-like phospholipase domain-containing protein 3: PNPLA3 (138078820); pancreatic triacylglycerol lipase: PNLIP (138070160); pancreatic lipase-related protein 1: 138070220; pancreatic lipase-related protein 2: 138070177; pancreatic lipase-related protein 3: PNLIPRP3 (138070219); gastric triacylglycerol lipase: 138070129; patatin-like phospholipase domain-containing protein 2: PNPLA2 (138082888); hepatic triacylglycerol lipase: LIPC (138072759); endothelial lipase: LIPG (138097709).
Step 2: 1,2-Diacyl-sn-glycerol <=> 1-Acylglycerol. 1,2-Diacyl-sn-glycerol + H2O <=> 1-Acylglycerol + Fatty acid (R02687, EC 3.1.1.3). Catalysed by bile salt-stimulated lipase: CEL; patatin-like phospholipase domain-containing protein 3: PNPLA3; pancreatic triacylglycerol lipase: PNLIP; pancreatic lipase-related protein 1: 138070220; pancreatic lipase-related protein 2: 138070177; pancreatic lipase-related protein 3: PNLIPRP3; gastric triacylglycerol lipase: 138070129; patatin-like phospholipase domain-containing protein 2: PNPLA2; hepatic triacylglycerol lipase: LIPC; endothelial lipase: LIPG.
Step 3: 1-Acylglycerol <=> Glycerol. 1-Acylglycerol + H2O <=> Glycerol + Fatty acid (R01351, EC 3.1.1.23). Catalysed by acylglycerol lipase: MGLL (138087052); abhydrolase domain-containing protein 16A: ABHD16A (138098023).

Reaction sequence 75:
Step 1: Propanoyl-CoA <=> (S)-Methylmalonyl-CoA. ATP + Propanoyl-CoA + HCO3- <=> ADP + Orthophosphate + (S)-Methylmalonyl-CoA (R01859, EC 6.4.1.3). Catalysed by propionyl-CoA carboxylase alpha subunit: PCCA (138088973); propionyl-CoA carboxylase beta subunit: PCCB (138079378).
Step 2: (S)-Methylmalonyl-CoA <=> (R)-Methylmalonyl-CoA. (R)-Methylmalonyl-CoA <=> (S)-Methylmalonyl-CoA (R02765, EC 5.1.99.1). Catalysed by methylmalonyl-CoA/ethylmalonyl-CoA epimerase: MCEE (138095363).
Step 3: (R)-Methylmalonyl-CoA <=> Succinyl-CoA (R00833, EC 5.4.99.2). Catalysed by methylmalonyl-CoA mutase: MMUT (138098022).

Reaction sequence 76:
Step 1: Choline <=> Betaine aldehyde. Choline + Acceptor <=> Betaine aldehyde + Reduced acceptor (R01025, EC 1.1.99.1). Catalysed by choline dehydrogenase: CHDH (138087200).
Step 2: Betaine aldehyde <=> Betaine. Betaine aldehyde + NAD+ + H2O <=> Betaine + NADH + 2 H+ (R02565, EC 1.2.1.8). Catalysed by aldehyde dehydrogenase family 7 member A1: ALDH7A1. Alternatively: Betaine aldehyde + NADP+ + H2O <=> Betaine + NADPH + 2 H+ (R02566, EC 1.2.1.8). Catalysed by aldehyde dehydrogenase family 7 member A1: ALDH7A1.

Reaction sequence 77:
Step 1: Lactosylceramide <=> GM3. CMP-N-acetylneuraminate + Lactosylceramide <=> CMP + GM3 (R05937, EC 2.4.3.9). Catalysed by lactosylceramide alpha-2,3-sialyltransferase (sialyltransferase 9): ST3GAL5 (138083304).
Step 2: GM3 <=> GD3. CMP-N-acetylneuraminate + GM3 <=> CMP + GD3 (R05940, EC 2.4.3.8). Catalysed by alpha-N-acetylneuraminate alpha-2,8-sialyltransferase (sialyltransferase 8A): ST8SIA1 (138079194).
Step 3: GD3 <=> GT3. CMP-N-acetylneuraminate + GD3 <=> CMP + GT3 (R05947, EC 2.4.3.8). Catalysed by alpha-N-acetyl-neuraminate alpha-2,8-sialyltransferase (sialyltransferase 8E): ST8SIA5 (138097599); alpha-N-acetylneuraminate alpha-2,8-sialyltransferase (sialyltransferase 8A): ST8SIA1.

Reaction sequence 78:
Step 1: Choline <=> Choline phosphate. ATP + Choline <=> ADP + Choline phosphate (R01021, EC 2.7.1.32). Catalysed by choline/ethanolamine kinase: CHKB (138078134), CHKA (138082811).
Step 2: Choline phosphate <=> CDP-choline. CTP + Choline phosphate <=> Diphosphate + CDP-choline (R01890, EC 2.7.7.15). Catalysed by choline-phosphate cytidylyltransferase: PCYT1B (138071292), PCYT1A (138073496).
Step 3: CDP-choline <=> Phosphatidylcholine. CDP-choline + 1,2-Diacyl-sn-glycerol <=> CMP + Phosphatidylcholine (R01321, EC 2.7.8.2). Catalysed by diacylglycerol cholinephosphotransferase: CHPT1 (138077740); choline/ethanolamine phosphotransferase: CEPT1 (138073009).

Reaction sequence 79:
Step 1: Phosphatidylethanolamine <=> Phosphatidyl-N-methylethanolamine. S-Adenosyl-L-methionine + Phosphatidylethanolamine <=> S-Adenosyl-L-homocysteine + Phosphatidyl-N-methylethanolamine (R02056, EC 2.1.1.17). Catalysed by phosphatidylethanolamine/phosphatidyl-N-methylethanolamine N-methyltransferase: PEMT (138083513).
Step 2: Phosphatidyl-N-methylethanolamine <=> Phosphatidyl-N-dimethylethanolamine. S-Adenosyl-L-methionine + Phosphatidyl-N-methylethanolamine <=> S-Adenosyl-L-homocysteine + Phosphatidyl-N-dimethylethanolamine (R03424, EC 2.1.1.71). Catalysed by phosphatidylethanolamine/phosphatidyl-N-methylethanolamine N-methyltransferase: PEMT.
Step 3: Phosphatidyl-N-dimethylethanolamine <=> Phosphatidylcholine. S-Adenosyl-L-methionine + Phosphatidyl-N-dimethylethanolamine <=> S-Adenosyl-L-homocysteine + Phosphatidylcholine (R01320, EC 2.1.1.71). Catalysed by phosphatidylethanolamine/phosphatidyl-N-methylethanolamine N-methyltransferase: PEMT.

Reaction sequence 80:
Step 1: Ethanolamine <=> Ethanolamine phosphate. ATP + Ethanolamine <=> ADP + Ethanolamine phosphate (R01468, EC 2.7.1.82). Catalysed by ethanolamine kinase: ETNK1 (138078104), ETNK2 (138090365); choline/ethanolamine kinase: CHKB, CHKA.
Step 2: Ethanolamine phosphate <=> CDP-ethanolamine. CTP + Ethanolamine phosphate <=> Diphosphate + CDP-ethanolamine (R02038, EC 2.7.7.14). Catalysed by ethanolamine-phosphate cytidylyltransferase: PCYT2 (138082833).
Step 3: CDP-ethanolamine <=> Phosphatidylethanolamine. CDP-ethanolamine + 1,2-Diacyl-sn-glycerol <=> CMP + Phosphatidylethanolamine (R02057, EC 2.7.8.1). Catalysed by ethanolaminephosphotransferase: SELENOI (138082072); choline/ethanolamine phosphotransferase: CEPT1.

Reaction sequence 81 (genes listed for only part of it):
Step 1: D-Glucose 1-phosphate <=> UDP-glucose. Reaction R00289 (UGP2), as in step 1 of reaction sequence 24.
Step 2: UDP-glucose <=> Amylose. UDP-glucose + Amylose <=> UDP + Amylose (R00292, EC 2.4.1.11). Catalysed by glycogen synthase: GYS2 (138077797), GYS1 (138095802); glycogenin: GYG2 (138071987), GYG1 (138082967).
Step 3: From the substrate of step 1: D-Glucose 1-phosphate <=> ADP-glucose. Reaction R00948. No gene is listed for this step.
Step 4: ADP-glucose <=> Amylose. Reaction R02421. No gene is listed for this step.
Step 5: Amylose <=> Starch (R02110, EC 2.4.1.18). Catalysed by 1,4-alpha-glucan branching enzyme: GBE1 (138079420).

Reaction sequence 82:
Step 1: Octanoyl-[acp] <=> [Glycine cleavage system H]-N6-octanoyl-L-lysine. Octanoyl-[acp] + Glycine cleavage system H <=> [Glycine cleavage system H]-N6-octanoyl-L-lysine + Acyl-carrier protein (R12428, EC 2.3.1.181). Catalysed by lipoyl(octanoyl) transferase 2: LIPT2 (138093138).
Step 2: [Glycine cleavage system H]-N6-octanoyl-L-lysine <=> Dihydrolipoylprotein. [Glycine cleavage system H]-N6-octanoyl-L-lysine + [Fe-S] cluster scaffold protein carrying a [4Fe-4S]2+ cluster + 2 S-Adenosyl-L-methionine + 2 Reduced [2Fe-2S] ferredoxin + 8 H+ <=> Dihydrolipoylprotein + [Fe-S] cluster scaffold protein + 2 Hydrogen sulfide + 4 Fe2+ + 2 L-Methionine + 2 5'-Deoxyadenosine + 2 Oxidized [2Fe-2S] ferredoxin (R12424, EC 2.8.1.8). Catalysed by lipoyl synthase: LIAS (138081992).
Step 3: Dihydrolipoylprotein <=> Enzyme N6-(dihydrolipoyl)lysine. Dihydrolipoylprotein + Lipoyl-carrier protein E2 <=> Glycine cleavage system H + Enzyme N6-(dihydrolipoyl)lysine (R12432, EC 2.3.1.204). Catalysed by lipoyltransferase 1: LIPT1 (138085200).

Reaction sequence 83:
Step 1: Betaine <=> N,N-Dimethylglycine. Betaine + L-Homocysteine <=> N,N-Dimethylglycine + L-Methionine (R02821, EC 2.1.1.5). Catalysed by betaine-homocysteine S-methyltransferase: 138072793.
Step 2: N,N-Dimethylglycine <=> Sarcosine. N,N-Dimethylglycine + Tetrahydrofolate + Electron-transferring flavoprotein <=> Sarcosine + 5,10-Methylenetetrahydrofolate + Reduced electron-transferring flavoprotein (R01565, EC 1.5.8.4). Catalysed by dimethylglycine dehydrogenase: DMGDH (138073328).
Step 3: Sarcosine <=> Glycine. Sarcosine + Tetrahydrofolate + Electron-transferring flavoprotein <=> Glycine + 5,10-Methylenetetrahydrofolate + Reduced electron-transferring flavoprotein (R00611, EC 1.5.8.3). Catalysed by sarcosine dehydrogenase: SARDH (138091472).

Reaction sequence 84:
Step 1: D-Mannose <=> D-Mannose 6-phosphate. ATP + D-Mannose <=> ADP + D-Mannose 6-phosphate (R01326, EC 2.7.1.1). Catalysed by hexokinase: HK2, HK3, HK1, HKDC1.
Step 2: D-Mannose 6-phosphate <=> D-Mannose 1-phosphate (R01818, EC 5.4.2.8). Catalysed by phosphomannomutase: PMM2 (138075976), PMM1 (138078401).
Step 3: D-Mannose 1-phosphate <=> GDP-mannose. GTP + D-Mannose 1-phosphate <=> Diphosphate + GDP-mannose (R00885, EC 2.7.7.13). Catalysed by mannose-1-phosphate guanylyltransferase: GMPPA (138075634), GMPPB (138087490).

Reaction sequence 85 (genes listed for only part of it):
Step 1: Putrescine <=> N-Acetylputrescine. Reaction R01156. No gene is listed for this step.
Step 2: N-Acetylputrescine <=> N4-Acetylaminobutanal. N-Acetylputrescine + H2O + Oxygen <=> N4-Acetylaminobutanal + Ammonia + Hydrogen peroxide (R04025, EC 1.4.3.4). Catalysed by monoamine oxidase: MAOA (138070808), MAOB (138071419).
Step 3: N4-Acetylaminobutanal <=> 4-Acetamidobutanoate. N4-Acetylaminobutanal + NAD+ + H2O <=> 4-Acetamidobutanoate + NADH + H+ (R05050, EC 1.2.1.3). Catalysed by aldehyde dehydrogenase (NAD+): ALDH1B1 (138081370), ALDH3A2 (138084742), ALDH2 (138094098); aldehyde dehydrogenase family 9 member A1: ALDH9A1 (138072933); aldehyde dehydrogenase family 7 member A1: ALDH7A1.
Step 4: 4-Acetamidobutanoate <=> 4-Aminobutanoate. Reaction R01987. No gene is listed for this step.

Reaction sequence 86:
Step 1: N-Acylsphingosine <=> Glucosylceramide. UDP-glucose + N-Acylsphingosine <=> UDP + Glucosylceramide (R01497, EC 2.4.1.80). Catalysed by ceramide glucosyltransferase: UGCG (138081316).
Step 2: Glucosylceramide <=> Lactosylceramide. Glucosylceramide + UDP-alpha-D-galactose <=> Lactosylceramide + UDP (R03354, EC 2.4.1.274). Catalysed by beta-1,4-galactosyltransferase 6: B4GALT6 (138097590); beta-1,4-galactosyltransferase 5: B4GALT5 (138091353).

Reaction sequence 87:
Step 1: L-Glutamate <=> gamma-L-Glutamyl-L-cysteine. ATP + L-Glutamate + L-Cysteine <=> ADP + Orthophosphate + gamma-L-Glutamyl-L-cysteine (R00894, EC 6.3.2.2). Catalysed by glutamate---cysteine ligase catalytic subunit: GCLC (138097904); glutamate---cysteine ligase regulatory subunit: GCLM (138072792).
Step 2: gamma-L-Glutamyl-L-cysteine <=> Glutathione. ATP + gamma-L-Glutamyl-L-cysteine + Glycine <=> ADP + Orthophosphate + Glutathione (R00497, EC 6.3.2.3). Catalysed by glutathione synthase: GSS (138091543).

Reaction sequence 88:
Step 1: 7-Dehydrocholesterol <=> Vitamin D3. 7-Dehydrocholesterol + hn <=> Vitamin D3 (R03311). Non-enzymatic.
Step 2: Vitamin D3 <=> Calcidiol. Calcidiol + [Oxidized NADPH---hemoprotein reductase] + H2O <=> Vitamin D3 + [Reduced NADPH---hemoprotein reductase] + Oxygen (R03611, EC 1.14.14.24). Catalysed by vitamin D 25-hydroxylase: CYP2R1 (138092905).
Step 3: Calcidiol <=> Calcitriol. Calcidiol + 2 Reduced adrenal ferredoxin + 2 H+ + Oxygen <=> Calcitriol + Oxidized adrenal ferredoxin + H2O (R03610, EC 1.14.15.18). Catalysed by calcidiol 1-monooxygenase (25-hydroxyvitamin D3 1alpha-hydroxylase): CYP27B1 (138079116).

Reaction sequence 89:
Step 1: Sphingosine <=> Sphingosine 1-phosphate. Sphingosine + ATP <=> Sphingosine 1-phosphate + ADP (R01926, EC 2.7.1.91). Catalysed by sphingosine kinase: SPHK1 (138083933), SPHK2 (138095777).
Step 2: Sphingosine 1-phosphate <=> Ethanolamine phosphate. Sphingosine 1-phosphate <=> Ethanolamine phosphate + Hexadecenal (R06516, EC 4.1.2.27). Catalysed by sphinganine-1-phosphate aldolase: SGPL1 (138087004).

Reaction sequence 90:
Step 1: Lactosylceramide <=> Globotriaosylceramide. UDP-D-galactose + Lactosylceramide <=> UDP + Globotriaosylceramide (R05960, EC 2.4.1.228). Catalysed by lactosylceramide 4-alpha-galactosyltransferase: A4GALT (138078856).
Step 2: Globotriaosylceramide <=> Globoside. UDP-N-acetyl-D-galactosamine + Globotriaosylceramide <=> UDP + Globoside (R05962, EC 2.4.1.79). Catalysed by galactosylgalactosylglucosylceramide beta-D-acetylgalactosaminyltransferase: B3GALNT1 (138086982).

Reaction sequence 91:
Step 1: Lactosylceramide <=> Lc3Cer. UDP-N-acetyl-D-glucosamine + Lactosylceramide <=> UDP + Lc3Cer (R05971, EC 2.4.1.206). Catalysed by beta-1,3-N-acetylglucosaminyltransferase 5: B3GNT5 (138092993).
Step 2: Lc3Cer <=> Lc4Cer. UDP-D-galactose + Lc3Cer <=> UDP + Lc4Cer (R06006, EC 2.4.1.86). Catalysed by beta-1,3-galactosyltransferase 5: B3GALT5 (138076996); beta-1,3-galactosyltransferase 1: B3GALT1 (138077210); beta-1,3-galactosyltransferase 2: B3GALT2 (138090850).

Reaction sequence 92:
Step 1: Starch <=> D-Glucose 1-phosphate. Starch + Orthophosphate <=> Amylose + D-Glucose 1-phosphate (R02111, EC 2.4.1.1). Catalysed by glycogen phosphorylase: PYGL (138073978), PYGM (138082723), PYGB (138091027); glycogen debranching enzyme: AGL (138074295).
Step 2: D-Glucose 1-phosphate <=> D-Glucose 6-phosphate (R08639, EC 5.4.2.2). Catalysed by phosphoglucomutase: PGM1 (138074467).

Reaction sequence 93:
Step 1: GDP-mannose <=> GDP-4-dehydro-6-deoxy-D-mannose. GDP-mannose <=> GDP-4-dehydro-6-deoxy-D-mannose + H2O (R00888, EC 4.2.1.47). Catalysed by GDPmannose 4,6-dehydratase: GMDS (138069407).
Step 2: GDP-4-dehydro-6-deoxy-D-mannose <=> GDP-L-fucose. GDP-L-fucose + NADP+ <=> GDP-4-dehydro-6-deoxy-D-mannose + NADPH + H+ (R05692, EC 1.1.1.271). Catalysed by GDP-L-fucose synthase: GFUS (138088474).

Reaction sequence 94 (genes listed for only part of it):
Step 1: Cholesterol <=> 7alpha-Hydroxycholesterol. Cholesterol + Oxygen + [Reduced NADPH---hemoprotein reductase] <=> 7alpha-Hydroxycholesterol + [Oxidized NADPH---hemoprotein reductase] + H2O (R01463, EC 1.14.14.23). Catalysed by cholesterol 7alpha-monooxygenase: CYP7A1 (138088553).
Step 2: 7alpha-Hydroxycholesterol <=> 7alpha-Hydroxycholest-4-en-3-one. 7alpha-Hydroxycholesterol + NAD+ <=> 7alpha-Hydroxycholest-4-en-3-one + NADH + H+ (R04263, EC 1.1.1.181). Catalysed by cholest-5-ene-3beta,7alpha-diol 3beta-dehydrogenase: HSD3B7 (138075764).
Step 3: 7alpha-Hydroxycholest-4-en-3-one <=> 4-Cholesten-7alpha,12alpha-diol-3-one. 7alpha-Hydroxycholest-4-en-3-one + [Reduced NADPH---hemoprotein reductase] + Oxygen <=> 4-Cholesten-7alpha,12alpha-diol-3-one + [Oxidized NADPH---hemoprotein reductase] + H2O (R04826, EC 1.14.14.139). Catalysed by sterol 12-alpha-hydroxylase: CYP8B1 (138087559).
Step 4: 4-Cholesten-7alpha,12alpha-diol-3-one <=> 7alpha,12alpha-Dihydroxy-5beta-cholestan-3-one. 7alpha,12alpha-Dihydroxy-5beta-cholestan-3-one + NADP+ <=> 4-Cholesten-7alpha,12alpha-diol-3-one + NADPH + H+ (R04823, EC 1.3.1.3). Catalysed by 3-oxo-5-beta-steroid 4-dehydrogenase: AKR1D1 (138080477).
Step 5: 7alpha,12alpha-Dihydroxy-5beta-cholestan-3-one <=> 3alpha,7alpha,12alpha-Trihydroxy-5beta-cholestane. Reaction R04824 or R04825. No gene is listed for this step.
Step 6: 3alpha,7alpha,12alpha-Trihydroxy-5beta-cholestane <=> 3alpha,7alpha,12alpha,26-Tetrahydroxy-5beta-cholestane. 3alpha,7alpha,12alpha-Trihydroxy-5beta-cholestane + Oxygen + 2 H+ + 2 Reduced adrenal ferredoxin <=> 3alpha,7alpha,12alpha,26-Tetrahydroxy-5beta-cholestane + H2O + 2 Oxidized adrenal ferredoxin (R04807, EC 1.14.15.15). Catalysed by cholestanetriol 26-monooxygenase: CYP27A1 (138076011).
Step 7: 3alpha,7alpha,12alpha,26-Tetrahydroxy-5beta-cholestane <=> 3alpha,7alpha,12alpha-Trihydroxy-5beta-cholestan-26-al (R08759, EC 1.14.15.15). Catalysed by cholestanetriol 26-monooxygenase: CYP27A1.
Step 8: 3alpha,7alpha,12alpha-Trihydroxy-5beta-cholestan-26-al <=> 3alpha,7alpha,12alpha-Trihydroxy-5beta-cholestanoate. 3alpha,7alpha,12alpha-Trihydroxy-5beta-cholestan-26-al + Oxygen + 2 H+ + 2 Reduced adrenal ferredoxin <=> 3alpha,7alpha,12alpha-Trihydroxy-5beta-cholestanoate + H2O + 2 Oxidized adrenal ferredoxin (R08761, EC 1.14.15.15). Catalysed by cholestanetriol 26-monooxygenase: CYP27A1.
Step 9: 3alpha,7alpha,12alpha-Trihydroxy-5beta-cholestanoate <=> (25R)-3alpha,7alpha,12alpha-Trihydroxy-5beta-cholestan-26-oyl-CoA. 3alpha,7alpha,12alpha-Trihydroxy-5beta-cholestanoate + ATP + CoA <=> (25R)-3alpha,7alpha,12alpha-Trihydroxy-5beta-cholestan-26-oyl-CoA + AMP + Diphosphate (R08733, EC 6.2.1.7). Catalysed by solute carrier family 27 (fatty acid transporter), member 5: SLC27A5.
Step 10: (25R)-3alpha,7alpha,12alpha-Trihydroxy-5beta-cholestan-26-oyl-CoA <=> (25S)-3alpha,7alpha,12alpha-Trihydroxy-5beta-cholestan-26-oyl-CoA (R08734, EC 5.1.99.4). Catalysed by alpha-methylacyl-CoA racemase: AMACR (138094532).
Step 11: (25S)-3alpha,7alpha,12alpha-Trihydroxy-5beta-cholestan-26-oyl-CoA <=> (24E)-3alpha,7alpha,12alpha-Trihydroxy-5beta-cholest-24-enoyl-CoA. Reaction R08735 (ACOX2), as in step 1 of reaction sequence 20.
Step 12: (24E)-3alpha,7alpha,12alpha-Trihydroxy-5beta-cholest-24-enoyl-CoA <=> (24R,25R)-3alpha,7alpha,12alpha,24-Tetrahydroxy-5beta-cholestanoyl-CoA. Reaction R04813 (HSD17B4), as in step 2 of reaction sequence 20.
Step 13: (24R,25R)-3alpha,7alpha,12alpha,24-Tetrahydroxy-5beta-cholestanoyl-CoA <=> 3alpha,7alpha,12alpha-Trihydroxy-5beta-24-oxocholestanoyl-CoA. Reaction R04812 (HSD17B4), as in step 3 of reaction sequence 20.

This pathway is Metabolic pathways - Capricornis sumatraensis (Sumatran serow).
KEGG pathway csum01100
